A KEGG organism pathway
Organism: Pasteurella multocida 36950 (Prokaryotes > Bacteria > other Gammaproteobacteria > Pasteurella)
Derived from the reference map by orthology, which does not show that the pathway is active here.

## Reaction sequence 1
(1) Acetyl-[acyl-carrier protein] + Malonyl-[acyl-carrier protein] => Acetoacetyl-[acp]. Acetyl-[acyl-carrier protein] + Malonyl-[acyl-carrier protein] <=> Acetoacetyl-[acp] + CO2 + Acyl-carrier protein (R04355, EC 2.3.1.41). Catalysed by 3-oxoacyl-[acyl-carrier-protein] synthase I: fabB (Pmu_04020).
(2) Acetoacetyl-[acp] <=> (3R)-3-Hydroxybutanoyl-[acyl-carrier protein]. (3R)-3-Hydroxybutanoyl-[acyl-carrier protein] + NADP+ <=> Acetoacetyl-[acp] + NADPH + H+ (R04533, EC 1.1.1.100). Catalysed by 3-oxoacyl-[acyl-carrier protein] reductase: fabG (Pmu_14170).
(3) (3R)-3-Hydroxybutanoyl-[acyl-carrier protein] <=> But-2-enoyl-[acyl-carrier protein]. (3R)-3-Hydroxybutanoyl-[acyl-carrier protein] <=> But-2-enoyl-[acyl-carrier protein] + H2O (R04428, EC 4.2.1.59). Catalysed by 3-hydroxyacyl-[acyl-carrier protein] dehydratase / trans-2-decenoyl-[acyl-carrier protein] isomerase: fabA (Pmu_05520); 3-hydroxyacyl-[acyl-carrier-protein] dehydratase: fabZ (Pmu_13490).
(4) But-2-enoyl-[acyl-carrier protein] <=> Butyryl-[acp]. Butyryl-[acp] + NAD+ <=> But-2-enoyl-[acyl-carrier protein] + NADH + H+ (R04429, EC 1.3.1.9). Catalysed by enoyl-[acyl-carrier protein] reductase I: fabI (Pmu_11310). Alternatively: Butyryl-[acp] + NADP+ <=> But-2-enoyl-[acyl-carrier protein] + NADPH + H+ (R04430, EC 1.3.1.10). Catalysed by enoyl-[acyl-carrier protein] reductase I: fabI.
(5) Butyryl-[acp] + Malonyl-[acyl-carrier protein] => 3-Oxohexanoyl-[acp]. Butyryl-[acp] + Malonyl-[acyl-carrier protein] <=> 3-Oxohexanoyl-[acp] + CO2 + Acyl-carrier protein (R04952, EC 2.3.1.41). Catalysed by 3-oxoacyl-[acyl-carrier-protein] synthase I: fabB.
(6) 3-Oxohexanoyl-[acp] <=> (3R)-3-Hydroxyhexanoyl-[acyl-carrier protein]. (3R)-3-Hydroxyhexanoyl-[acyl-carrier protein] + NADP+ <=> 3-Oxohexanoyl-[acp] + NADPH + H+ (R04953, EC 1.1.1.100). Catalysed by 3-oxoacyl-[acyl-carrier protein] reductase: fabG.
(7) (3R)-3-Hydroxyhexanoyl-[acyl-carrier protein] <=> trans-Hex-2-enoyl-[acp]. (3R)-3-Hydroxyhexanoyl-[acyl-carrier protein] <=> trans-Hex-2-enoyl-[acp] + H2O (R04954, EC 4.2.1.59). Catalysed by 3-hydroxyacyl-[acyl-carrier protein] dehydratase / trans-2-decenoyl-[acyl-carrier protein] isomerase: fabA; 3-hydroxyacyl-[acyl-carrier-protein] dehydratase: fabZ.
(8) trans-Hex-2-enoyl-[acp] <=> Hexanoyl-[acp]. Hexanoyl-[acp] + NAD+ <=> trans-Hex-2-enoyl-[acp] + NADH + H+ (R04955, EC 1.3.1.9). Catalysed by enoyl-[acyl-carrier protein] reductase I: fabI. Alternatively: Hexanoyl-[acp] + NADP+ <=> trans-Hex-2-enoyl-[acp] + NADPH + H+ (R04956, EC 1.3.1.10). Catalysed by enoyl-[acyl-carrier protein] reductase I: fabI.
(9) Hexanoyl-[acp] + Malonyl-[acyl-carrier protein] => 3-Oxooctanoyl-[acp]. Hexanoyl-[acp] + Malonyl-[acyl-carrier protein] <=> 3-Oxooctanoyl-[acp] + CO2 + Acyl-carrier protein (R04957, EC 2.3.1.41). Catalysed by 3-oxoacyl-[acyl-carrier-protein] synthase I: fabB.
(10) 3-Oxooctanoyl-[acp] <=> (3R)-3-Hydroxyoctanoyl-[acyl-carrier protein]. (3R)-3-Hydroxyoctanoyl-[acyl-carrier protein] + NADP+ <=> 3-Oxooctanoyl-[acp] + NADPH + H+ (R04536, EC 1.1.1.100). Catalysed by 3-oxoacyl-[acyl-carrier protein] reductase: fabG.
(11) (3R)-3-Hydroxyoctanoyl-[acyl-carrier protein] <=> trans-Oct-2-enoyl-[acp]. (3R)-3-Hydroxyoctanoyl-[acyl-carrier protein] <=> trans-Oct-2-enoyl-[acp] + H2O (R04537, EC 4.2.1.59). Catalysed by 3-hydroxyacyl-[acyl-carrier protein] dehydratase / trans-2-decenoyl-[acyl-carrier protein] isomerase: fabA; 3-hydroxyacyl-[acyl-carrier-protein] dehydratase: fabZ.
(12) trans-Oct-2-enoyl-[acp] <=> Octanoyl-[acp]. Octanoyl-[acp] + NAD+ <=> trans-Oct-2-enoyl-[acp] + NADH + H+ (R04958, EC 1.3.1.9). Catalysed by enoyl-[acyl-carrier protein] reductase I: fabI. Alternatively: Octanoyl-[acp] + NADP+ <=> trans-Oct-2-enoyl-[acp] + NADPH + H+ (R04959, EC 1.3.1.10). Catalysed by enoyl-[acyl-carrier protein] reductase I: fabI.
(13) Octanoyl-[acp] + Malonyl-[acyl-carrier protein] => 3-Oxodecanoyl-[acp]. Octanoyl-[acp] + Malonyl-[acyl-carrier protein] <=> 3-Oxodecanoyl-[acp] + CO2 + Acyl-carrier protein (R04960, EC 2.3.1.41). Catalysed by 3-oxoacyl-[acyl-carrier-protein] synthase I: fabB.
(14) 3-Oxodecanoyl-[acp] <=> (3R)-3-Hydroxydecanoyl-[acyl-carrier protein]. (3R)-3-Hydroxydecanoyl-[acyl-carrier protein] + NADP+ <=> 3-Oxodecanoyl-[acp] + NADPH (R04534, EC 1.1.1.100). Catalysed by 3-oxoacyl-[acyl-carrier protein] reductase: fabG.
(15) (3R)-3-Hydroxydecanoyl-[acyl-carrier protein] <=> trans-Dec-2-enoyl-[acp]. (3R)-3-Hydroxydecanoyl-[acyl-carrier protein] <=> trans-Dec-2-enoyl-[acp] + H2O (R04535, EC 4.2.1.59). Catalysed by 3-hydroxyacyl-[acyl-carrier protein] dehydratase / trans-2-decenoyl-[acyl-carrier protein] isomerase: fabA; 3-hydroxyacyl-[acyl-carrier-protein] dehydratase: fabZ.
(16) trans-Dec-2-enoyl-[acp] <=> Decanoyl-[acp]. Decanoyl-[acp] + NAD+ <=> trans-Dec-2-enoyl-[acp] + NADH + H+ (R04961, EC 1.3.1.9). Catalysed by enoyl-[acyl-carrier protein] reductase I: fabI. Alternatively: Decanoyl-[acp] + NADP+ <=> trans-Dec-2-enoyl-[acp] + NADPH + H+ (R04962, EC 1.3.1.10). Catalysed by enoyl-[acyl-carrier protein] reductase I: fabI.
(17) Decanoyl-[acp] + Malonyl-[acyl-carrier protein] => 3-Oxododecanoyl-[acp]. Decanoyl-[acp] + Malonyl-[acyl-carrier protein] <=> 3-Oxododecanoyl-[acp] + CO2 + Acyl-carrier protein (R04963, EC 2.3.1.41). Catalysed by 3-oxoacyl-[acyl-carrier-protein] synthase I: fabB.
(18) 3-Oxododecanoyl-[acp] <=> (3R)-3-Hydroxydodecanoyl-[acyl-carrier protein]. (3R)-3-Hydroxydodecanoyl-[acyl-carrier protein] + NADP+ <=> 3-Oxododecanoyl-[acp] + NADPH + H+ (R04964, EC 1.1.1.100). Catalysed by 3-oxoacyl-[acyl-carrier protein] reductase: fabG.
(19) (3R)-3-Hydroxydodecanoyl-[acyl-carrier protein] <=> trans-Dodec-2-enoyl-[acp]. (3R)-3-Hydroxydodecanoyl-[acyl-carrier protein] <=> trans-Dodec-2-enoyl-[acp] + H2O (R04965, EC 4.2.1.59). Catalysed by 3-hydroxyacyl-[acyl-carrier protein] dehydratase / trans-2-decenoyl-[acyl-carrier protein] isomerase: fabA; 3-hydroxyacyl-[acyl-carrier-protein] dehydratase: fabZ.
(20) trans-Dodec-2-enoyl-[acp] <=> Dodecanoyl-[acyl-carrier protein]. Dodecanoyl-[acyl-carrier protein] + NAD+ <=> trans-Dodec-2-enoyl-[acp] + NADH + H+ (R04724, EC 1.3.1.9). Catalysed by enoyl-[acyl-carrier protein] reductase I: fabI. Alternatively: Dodecanoyl-[acyl-carrier protein] + NADP+ <=> trans-Dodec-2-enoyl-[acp] + NADPH + H+ (R04725, EC 1.3.1.10). Catalysed by enoyl-[acyl-carrier protein] reductase I: fabI.
(21) Dodecanoyl-[acyl-carrier protein] + Malonyl-[acyl-carrier protein] => 3-Oxotetradecanoyl-[acp]. Dodecanoyl-[acyl-carrier protein] + Malonyl-[acyl-carrier protein] <=> 3-Oxotetradecanoyl-[acp] + CO2 + Acyl-carrier protein (R04726, EC 2.3.1.41). Catalysed by 3-oxoacyl-[acyl-carrier-protein] synthase I: fabB.
(22) 3-Oxotetradecanoyl-[acp] <=> (3R)-3-Hydroxytetradecanoyl-[acyl-carrier protein]. (3R)-3-Hydroxytetradecanoyl-[acyl-carrier protein] + NADP+ <=> 3-Oxotetradecanoyl-[acp] + NADPH + H+ (R04566, EC 1.1.1.100). Catalysed by 3-oxoacyl-[acyl-carrier protein] reductase: fabG.
(23) (3R)-3-Hydroxytetradecanoyl-[acyl-carrier protein] <=> trans-Tetradec-2-enoyl-[acp]. (3R)-3-Hydroxytetradecanoyl-[acyl-carrier protein] <=> trans-Tetradec-2-enoyl-[acp] + H2O (R04568, EC 4.2.1.59). Catalysed by 3-hydroxyacyl-[acyl-carrier protein] dehydratase / trans-2-decenoyl-[acyl-carrier protein] isomerase: fabA; 3-hydroxyacyl-[acyl-carrier-protein] dehydratase: fabZ.
(24) trans-Tetradec-2-enoyl-[acp] <=> Tetradecanoyl-[acp]. Tetradecanoyl-[acp] + NAD+ <=> trans-Tetradec-2-enoyl-[acp] + NADH + H+ (R04966, EC 1.3.1.9). Catalysed by enoyl-[acyl-carrier protein] reductase I: fabI. Alternatively: Tetradecanoyl-[acp] + NADP+ <=> trans-Tetradec-2-enoyl-[acp] + NADPH + H+ (R04967, EC 1.3.1.10). Catalysed by enoyl-[acyl-carrier protein] reductase I: fabI.
(25) Tetradecanoyl-[acp] + Malonyl-[acyl-carrier protein] => 3-Oxohexadecanoyl-[acp]. Tetradecanoyl-[acp] + Malonyl-[acyl-carrier protein] <=> 3-Oxohexadecanoyl-[acp] + CO2 + Acyl-carrier protein (R04968, EC 2.3.1.41). Catalysed by 3-oxoacyl-[acyl-carrier-protein] synthase I: fabB.
(26) 3-Oxohexadecanoyl-[acp] <=> (3R)-3-Hydroxypalmitoyl-[acyl-carrier protein]. (3R)-3-Hydroxypalmitoyl-[acyl-carrier protein] + NADP+ <=> 3-Oxohexadecanoyl-[acp] + NADPH + H+ (R04543, EC 1.1.1.100). Catalysed by 3-oxoacyl-[acyl-carrier protein] reductase: fabG.
(27) (3R)-3-Hydroxypalmitoyl-[acyl-carrier protein] <=> trans-Hexadec-2-enoyl-[acp]. (3R)-3-Hydroxypalmitoyl-[acyl-carrier protein] <=> trans-Hexadec-2-enoyl-[acp] + H2O (R04544, EC 4.2.1.59). Catalysed by 3-hydroxyacyl-[acyl-carrier protein] dehydratase / trans-2-decenoyl-[acyl-carrier protein] isomerase: fabA; 3-hydroxyacyl-[acyl-carrier-protein] dehydratase: fabZ.
(28) trans-Hexadec-2-enoyl-[acp] <=> Hexadecanoyl-[acp]. Hexadecanoyl-[acp] + NAD+ <=> trans-Hexadec-2-enoyl-[acp] + NADH + H+ (R04969, EC 1.3.1.9). Catalysed by enoyl-[acyl-carrier protein] reductase I: fabI. Alternatively: Hexadecanoyl-[acp] + NADP+ <=> trans-Hexadec-2-enoyl-[acp] + NADPH + H+ (R04970, EC 1.3.1.10). Catalysed by enoyl-[acyl-carrier protein] reductase I: fabI.

## Reaction sequence 2 (genes listed for only part of it)
(1) Acetyl-CoA <=> Malonyl-CoA. ATP + Acetyl-CoA + HCO3- <=> ADP + Orthophosphate + Malonyl-CoA (R00742, EC 6.4.1.2). Catalysed by acetyl-CoA carboxylase, biotin carboxylase subunit: accC (Pmu_00640); acetyl-CoA carboxylase carboxyl transferase subunit alpha: accA (Pmu_10160); acetyl-CoA carboxylase carboxyl transferase subunit beta: accD (Pmu_07030); acetyl-CoA carboxylase biotin carboxyl carrier protein: accB (Pmu_00630).
(2) Malonyl-CoA => Malonyl-[acyl-carrier protein]. Malonyl-CoA + Acyl-carrier protein <=> CoA + Malonyl-[acyl-carrier protein] (R01626, EC 2.3.1.39). Catalysed by [acyl-carrier-protein] S-malonyltransferase: fabD (Pmu_14180).
(3) From the substrate of step 1: Acetyl-CoA => Acetyl-[acyl-carrier protein]. Reaction R01624. No gene is listed for this step.
(4) Acetyl-[acyl-carrier protein] + Malonyl-[acyl-carrier protein] => Acetoacetyl-[acp]. Reaction R04355 (fabB), as in step 1 of reaction sequence 1.
* Alternative to steps 3-4: Acetyl-CoA + Malonyl-[acyl-carrier protein] => Acetoacetyl-[acp]. Acetyl-CoA + Malonyl-[acyl-carrier protein] <=> Acetoacetyl-[acp] + CoA + CO2 (R10707, EC 2.3.1.180). Catalysed by 3-oxoacyl-[acyl-carrier-protein] synthase III: fabH (Pmu_14190).

## Further reactions
* Hexadecanoic acid => Palmitoyl-CoA. ATP + Hexadecanoic acid + CoA <=> AMP + Palmitoyl-CoA + Diphosphate (R01280, EC 6.2.1.3). Catalysed by long-chain-fatty-acid---CoA ligase: Pmu_02510, fadD (Pmu_07730).
* Acyl-[acyl-carrier protein] + Malonyl-[acyl-carrier protein] => 3-Oxoacyl-[acyl-carrier protein]. Acyl-[acyl-carrier protein] + Malonyl-[acyl-carrier protein] <=> 3-Oxoacyl-[acyl-carrier protein] + CO2 + Acyl-carrier protein (R02768, EC 2.3.1.41). Catalysed by 3-oxoacyl-[acyl-carrier-protein] synthase I: fabB.
* 3-Oxoacyl-[acyl-carrier protein] <=> (3R)-3-Hydroxyacyl-[acyl-carrier protein]. (3R)-3-Hydroxyacyl-[acyl-carrier protein] + NADP+ <=> 3-Oxoacyl-[acyl-carrier protein] + NADPH + H+ (R02767, EC 1.1.1.100). Catalysed by 3-oxoacyl-[acyl-carrier protein] reductase: fabG.
* (3R)-3-Hydroxyacyl-[acyl-carrier protein] <=> trans-2,3-Dehydroacyl-[acyl-carrier protein]. (3R)-3-Hydroxyacyl-[acyl-carrier protein] <=> trans-2,3-Dehydroacyl-[acyl-carrier protein] + H2O (R10208, EC 4.2.1.59). Catalysed by 3-hydroxyacyl-[acyl-carrier protein] dehydratase / trans-2-decenoyl-[acyl-carrier protein] isomerase: fabA; 3-hydroxyacyl-[acyl-carrier-protein] dehydratase: fabZ.
* trans-2,3-Dehydroacyl-[acyl-carrier protein] <=> Acyl-[acyl-carrier protein]. Acyl-[acyl-carrier protein] + NAD+ <=> trans-2,3-Dehydroacyl-[acyl-carrier protein] + NADH + H+ (R01403, EC 1.3.1.9). Catalysed by enoyl-[acyl-carrier protein] reductase I: fabI.
* trans-2,3-Dehydroacyl-[acyl-carrier protein] <=> Acyl-[acyl-carrier protein]. Acyl-[acyl-carrier protein] + NADP+ <=> trans-2,3-Dehydroacyl-[acyl-carrier protein] + NADPH + H+ (R01404, EC 1.3.1.10). Catalysed by enoyl-[acyl-carrier protein] reductase I: fabI.
* Hexadecanoyl-[acp] + Malonyl-[acyl-carrier protein] => 3-Oxostearoyl-[acp]. Hexadecanoyl-[acp] + Malonyl-[acyl-carrier protein] <=> 3-Oxostearoyl-[acp] + Acyl-carrier protein + CO2 (R07762, EC 2.3.1.41). Catalysed by 3-oxoacyl-[acyl-carrier-protein] synthase I: fabB.
* 3-Oxostearoyl-[acp] <=> (3R)-3-Hydroxyoctadecanoyl-[acyl-carrier protein]. 3-Oxostearoyl-[acp] + NADPH + H+ <=> (3R)-3-Hydroxyoctadecanoyl-[acyl-carrier protein] + NADP+ (R07763, EC 1.1.1.100). Catalysed by 3-oxoacyl-[acyl-carrier protein] reductase: fabG.
* (3R)-3-Hydroxyoctadecanoyl-[acyl-carrier protein] <=> (2E)-Octadecenoyl-[acp]. (3R)-3-Hydroxyoctadecanoyl-[acyl-carrier protein] <=> (2E)-Octadecenoyl-[acp] + H2O (R07764, EC 2.3.1.-, 4.2.1.-). Catalysed by 3-hydroxyacyl-[acyl-carrier-protein] dehydratase: fabZ.
* (2E)-Octadecenoyl-[acp] <=> Octadecanoyl-[acyl-carrier protein]. (2E)-Octadecenoyl-[acp] + NADH + H+ <=> Octadecanoyl-[acyl-carrier protein] + NAD+ (R07765, EC 1.3.1.9). Catalysed by enoyl-[acyl-carrier protein] reductase I: fabI.
* trans-Dec-2-enoyl-[acp] <=> cis-Dec-3-enoyl-[acp] (R07639, EC 5.3.3.14). Catalysed by 3-hydroxyacyl-[acyl-carrier protein] dehydratase / trans-2-decenoyl-[acyl-carrier protein] isomerase: fabA.
* Long-chain fatty acid => Long-chain acyl-CoA. ATP + Long-chain fatty acid + CoA <=> AMP + Diphosphate + Long-chain acyl-CoA (R00390, EC 6.2.1.3). Catalysed by long-chain-fatty-acid---CoA ligase: Pmu_02510, fadD.

## Other genes on the map
* acpP (Pmu_14160): acyl carrier protein [K02078]

This pathway is Fatty acid biosynthesis - Pasteurella multocida 36950.
KEGG pathway pmp00061
Class: Metabolism > Lipid metabolism

## Modules complete in this genome
* beta-Oxidation, acyl-CoA synthesis (M00086)
* Fatty acid biosynthesis, initiation (M00082)
* Fatty acid biosynthesis, elongation (M00083)
